ec042 (PaulineGHG/aucomana): 2,3-dihydroxybenzoate biosynthesis
Organism: an organism or community that the file does not name
3 reactions and 7 genes.

- chorismate <-> isochorismate in the cytosol. menaquinone-specific isochorismate synthase, encoded by (EC042_2509) or (EC042_0631).
- H2O + isochorismate -> pyruvate + (2S,3S)-2,3-dihydroxy-2,3-dihydrobenzoate in the cytosol. putative isochorismatase, encoded by (EC042_0633) or (EC042_1086) or (EC042_0989) or (EC042_2034).
- (2S,3S)-2,3-dihydroxy-2,3-dihydrobenzoate + NAD+ -> 2,3-dihydroxybenzoate + NADH + H+ in the cytosol. 2,3-dihydro-2,3-dihydroxybenzoate dehydrogenase, encoded by EC042_0634.